Lysine biosynthesis in Helicobacter cinaedi
Subsystem of 213.62 (emmamglass/PATHGENN), a genome-scale metabolic model of Helicobacter cinaedi. It holds 11 reactions and 15 genes.
The model file names no subsystems; reactions are grouped by the subsystem or pathway that their identifiers have in BiGG, VMH, KEGG or MetaCyc, so a group may be only a fragment of its pathway.
Gene identifiers with a prefix, such as hcp:HCN_0980, appear to be sequence matches in KEGG and can belong to other species.

- N-Succinyl-L-2,6-diaminopimelate + H2O <=> Succinate + LL-2,6-Diaminopimelate in the cytosol. N-Succinyl-LL-2,6-diaminoheptanedioate amidohydrolase (EC 3.5.1.18), encoded by hcp:HCN_0980.
- LL-2,6-Diaminopimelate <=> meso-2,6-Diaminopimelate in the cytosol. DAPE (EC 5.1.1.7), encoded by hcp:HCN_1076.
- H+ + meso-2,6-Diaminopimelate => L-Lysine + CO2 in the cytosol. DAP-decarboxylase (EC 4.1.1.20), encoded by hcp:HCN_0474.
- Saccharopine + H2O + NAD <=> NADH + 2-Oxoglutarate + L-Lysine + H+ in the cytosol. N6-(L-1,3-Dicarboxypropyl)-L-Lysine:Nad+ Oxidoreductase (L-Lysine-Forming) (EC 1.5.1.7), encoded by hcp:HCN_0065 or hbl:XJ32_01770.
- 2-Oxoglutarate + LL-2,6-Diaminopimelate => H2O + L-Glutamate + H+ + tetrahydrodipicolinate in the cytosol. Ll-Dap Aminotransferase (EC 2.6.1.83), encoded by non:NOS3756_44670.
- 2-Oxoglutarate + N-Succinyl-L-2,6-diaminopimelate <=> N-Succinyl-L-2-amino-6-oxopimelate + L-Glutamate in the cytosol. N-Succinyl-L-2,6-Diaminoheptanedioate:2-Oxoglutarate Amino-Transferase (EC 2.6.1.17), encoded by hcp:HCN_1883 or hcp:HCN_1527.
- H2O + Succinyl-CoA + tetrahydrodipicolinate <=> N-Succinyl-L-2-amino-6-oxopimelate + CoA in the cytosol. Succinyl-Coa:2,3,4,5-Tetrahydropyridine-2,6-Dicarboxylate N-Succinyltransferase (EC 2.3.1.117), encoded by hcp:HCN_1877.
- tetrahydrodipicolinate + NAD <=> Dihydrodipicolinate + NADH + H+ in the cytosol. (S)-2,3,4,5-tetrahydropyridine-2,6-dicarboxylate:NAD(P)+ oxidoreductase (EC 1.3.1.26), encoded by hcp:HCN_1498.
- NADP + tetrahydrodipicolinate <=> NADPH + H+ + Dihydrodipicolinate in the cytosol. (S)-2,3,4,5-tetrahydropyridine-2,6-dicarboxylate:NAD(P)+ oxidoreductase (EC 1.3.1.26), encoded by hcp:HCN_1498.
- ATP + meso-2,6-Diaminopimelate + UDP-N-acetylmuramoyl-L-alanyl-D-glutamate => UDP-N-acetylmuramoyl-L-alanyl-D-gamma-glutamyl-meso-2-6-diaminopimelate + ADP + Phosphate + H+ in the cytosol. Udp-N-Acetylmuramoyl-L-Alanyl-D-Glutamate:(L)-Meso-2,6-Diaminoheptanedioate Gamma-Ligase (Adp-Forming) (EC 6.3.2.13), encoded by hcp:HCN_0918.
- Ala-Ala + UDP-N-acetylmuramoyl-L-alanyl-D-gamma-glutamyl-meso-2-6-diaminopimelate + ATP <=> ADP + Phosphate + H+ + UDP-N-acetylmuramoyl-L-alanyl-D-glutamyl-6-carboxy-L-lysyl-D-alanyl- D-alanine in the cytosol. UDP-N-acetylmuramoyl-L-alanyl-D-glutamyl-meso-2,6-diaminopimeloyl-D-alanyl-D-alanine synthetase (EC 6.3.2.10, 6.3.2.15), encoded by slac:SKTS_14590 or hcb:HCBAA847_0695 or hmo:HM1_1592 or dsf:UWK_01734.

Genes: hcp:HCN_1076, hcp:HCN_0474, slac:SKTS_14590, hcb:HCBAA847_0695, hmo:HM1_1592, dsf:UWK_01734, hcp:HCN_0980, hcp:HCN_1498, non:NOS3756_44670, hcp:HCN_1883, hcp:HCN_1527, hcp:HCN_0065, hbl:XJ32_01770, hcp:HCN_1877, hcp:HCN_0918